A KEGG organism pathway
Organism: Amycolatopsis sp. cg5
Genes are placed on KEGG's reference pathway by orthology. The organism may not use every step.
Only part of this genome's gene assignments is listed here.

Reactions:
3,4-Dihydroxybenzoate => 3-Carboxy-cis,cis-muconate. 3,4-Dihydroxybenzoate + Oxygen <=> 3-Carboxy-cis,cis-muconate (R01631, EC 1.13.11.3). Catalysed by protocatechuate 3,4-dioxygenase, beta subunit: pcaH (AB5J62_31040).

Name of this pathway: Polycyclic aromatic hydrocarbon degradation - Amycolatopsis sp. cg5
KEGG pathway amyo00624
Class: Metabolism > Xenobiotics biodegradation and metabolism
